Organism: Bacteroides coprocola
Category: Metabolic
Propagated by homology from PW000825

## Summary
D-allose can be used as source of carbon for E.coli. D-allose is imported into E.coli by D-allose ABC transporter without phosphorylation. Allose-6-phosphate isomerase and allulose-6-phosphate 3-epimerase catalyze the remaining reactions resulting in D-allulose 6 phosphate and Beta-D-fructofuranose 6-phosphate respectively. Once Beta D fructofuranose 6-phosphate is synthesized, it can be used in the glycolysis and pyruvatedehydrogenase pathway.

Pathway: D-Allulose Degradation (PW423970)